One subsystem of S21_minglc_871_04-11-2021 (andreas-wagner-uzh/community-assembly-2022), a genome-scale metabolic model of an organism or community that the file does not name: 3 reactions.
The model file names no subsystems; reactions are grouped by the subsystem or pathway that their identifiers have in BiGG, VMH, KEGG or MetaCyc, so a group may be only a fragment of its pathway.

1. 3-oxopropionyl-CoA:NAD+ oxidoreductase
   NADPH + H+ + Malonyl-CoA <-> H2O + NADP + 3-Oxopropionyl-CoA  (cytosol)

2. (S)-2-Methyl-3-oxopropanoyl-CoA:pyruvate carboxyltransferase
   Pyruvate + mmcoa-S <-> Oxaloacetate + Propionyl-CoA  (cytosol)

3. Propane-1,2-diol hydro-lyase
   1,2-Propanediol -> H2O + Propanal  (cytosol)

Subsystem: Propanoate metabolism